Propanoate metabolism - Serratia sp. JSRIV001
KEGG pathway serv00640
Organism: Serratia sp. JSRIV001 (Prokaryotes > Bacteria > Enterobacteria > Serratia)
Genes are placed on KEGG's reference pathway by orthology. The organism may not use every step.
Only part of this genome's gene assignments is listed here.
Class: Metabolism > Carbohydrate metabolism

## Reactions
- Propenoyl-CoA <=> 3-Hydroxypropionyl-CoA. 3-Hydroxypropionyl-CoA <=> Propenoyl-CoA + H2O (R03045, EC 4.2.1.17). Catalysed by 3-hydroxyacyl-CoA dehydrogenase / enoyl-CoA hydratase / 3-hydroxybutyryl-CoA epimerase: fadJ (KGP17_18705); 3-hydroxyacyl-CoA dehydrogenase / enoyl-CoA hydratase / 3-hydroxybutyryl-CoA epimerase / enoyl-CoA isomerase: fadB (KGP17_01340).
- 3-Oxopropanoate => Acetyl-CoA. 3-Oxopropanoate + CoA + NAD+ <=> Acetyl-CoA + CO2 + NADH + H+ (R00705, EC 1.2.1.18, 1.2.1.27). Catalysed by malonate-semialdehyde dehydrogenase (acetylating) / methylmalonate-semialdehyde dehydrogenase: KGP17_25790.
- 3-Oxopropanoate => Acetyl-CoA. 3-Oxopropanoate + CoA + NADP+ <=> Acetyl-CoA + CO2 + NADPH + H+ (R00706, EC 1.2.1.18). Catalysed by malonate-semialdehyde dehydrogenase (acetylating) / methylmalonate-semialdehyde dehydrogenase: KGP17_25790.
- (Z)-But-2-ene-1,2,3-tricarboxylate <=> (2S,3R)-3-Hydroxybutane-1,2,3-tricarboxylate. (2S,3R)-3-Hydroxybutane-1,2,3-tricarboxylate <=> (Z)-But-2-ene-1,2,3-tricarboxylate + H2O (R04425, EC 4.2.1.99). Catalysed by aconitate hydratase 2 / 2-methylisocitrate dehydratase: acnB (KGP17_22110).
- (2S,3R)-3-Hydroxybutane-1,2,3-tricarboxylate <=> Succinate. (2S,3R)-3-Hydroxybutane-1,2,3-tricarboxylate <=> Pyruvate + Succinate (R00409, EC 4.1.3.30). Catalysed by isocitrate/methylisocitrate lyase: aceA (KGP17_24945).
- Propanoyl-CoA <=> Propionyladenylate. Propionyladenylate + CoA <=> AMP + Propanoyl-CoA (R00926, EC 6.2.1.1). Catalysed by acetyl-CoA synthetase: acs (KGP17_01590).
- Propionyladenylate <=> Propanoate. ATP + Propanoate <=> Diphosphate + Propionyladenylate (R01354, EC 6.2.1.1). Catalysed by acetyl-CoA synthetase: acs.
- Propanoyl phosphate <=> Propanoyl-CoA. Propanoyl-CoA + Orthophosphate <=> Propanoyl phosphate + CoA (R00921, EC 2.3.1.8). Catalysed by phosphate acetyltransferase: pta (KGP17_18300); putative phosphotransacetylase: KGP17_02700.
- 2-Oxobutanoate <=> Propanoyl-CoA. 2-Oxobutanoate + CoA <=> Propanoyl-CoA + Formate (R06987, EC 2.3.1.54). Catalysed by formate C-acetyltransferase: pflB (KGP17_09535).
- Propanoate <=> Propanoyl phosphate. ATP + Propanoate <=> ADP + Propanoyl phosphate (R01353, EC 2.7.2.1). Catalysed by acetate kinase: ackA (KGP17_18295).
- Acetyl-CoA => Malonyl-CoA. ATP + Acetyl-CoA + HCO3- <=> ADP + Orthophosphate + Malonyl-CoA (R00742, EC 6.4.1.2). Catalysed by acetyl-CoA carboxylase, biotin carboxylase subunit: accC (KGP17_24545); acetyl-CoA carboxylase carboxyl transferase subunit beta: accD (KGP17_18495); acetyl-CoA carboxylase biotin carboxyl carrier protein: accB (KGP17_24540).
- (S)-Methylmalonate semialdehyde => Propanoyl-CoA. (S)-Methylmalonate semialdehyde + CoA + NAD+ <=> Propanoyl-CoA + CO2 + NADH + H+ (R00935, EC 1.2.1.27). Catalysed by malonate-semialdehyde dehydrogenase (acetylating) / methylmalonate-semialdehyde dehydrogenase: KGP17_25790.
- Succinate <=> Succinyl-CoA. ATP + Succinate + CoA <=> ADP + Orthophosphate + Succinyl-CoA (R00405, EC 6.2.1.5). Catalysed by succinyl-CoA synthetase alpha subunit: sucD (KGP17_07555); succinyl-CoA synthetase beta subunit: sucC (KGP17_07550).
